Lysine metabolism in an organism or community that the file does not name
Subsystem of SRR9220104.asm1 (Gibbons-Lab/2021_microbiome_course_data), a genome-scale metabolic model of an organism or community that the file does not name. It holds 11 reactions and 11 genes.
The model file names no subsystems; reactions are grouped by the subsystem or pathway that their identifiers have in BiGG, VMH, KEGG or MetaCyc, so a group may be only a fragment of its pathway.

- 5-Aminopentanoate + 2-Oxoglutarate <=> L-Glutamate + 5-Oxopentanoate in the cytosol. 5-aminopentanoate:2-oxoglutarate aminotransferase (EC 2.6.1.48), encoded by k141_656_159.
- H2O + NAD+ + 5-Oxopentanoate <=> Glutarate + 2 H+ + NADH in the cytosol. Glutarate-semialdehyde:NAD+ oxidoreductase (EC 1.2.1.20), encoded by k141_31_156 or k141_656_160.
- ATP + CoA + Glutarate => ADP + Glutaryl-CoA mitochondria + Phosphate in the cytosol. Glutaryl-CoA synthetase (EC 6.2.1.6), encoded by k141_469_25.
- S-Glutaryldihydrolipoamide + CoA <=> Dihydrolipoamide + Glutaryl-CoA mitochondria in the cytosol. Glutaryl CoAdihydrolipoamide S succinyltransferase (EC 2.3.1.61), encoded by k141_469_22 or k141_469_23.
- FAD + Glutaryl-CoA mitochondria + H+ => Crotonoyl-CoA + CO2 + FADH2 in the cytosol. Glutaryl-CoA dehydrogenase (citosol) (EC 1.3.8.6, 1.3.99.7), encoded by k141_107_322.
- 2-Oxoglutarate + Glutarate + O2 => (S)-2-Hydroxyglutarate + CO2 + Succinate in the cytosol. Glutarate hydroxylase, encoded by k141_656_162.
- L-Lysine <=> D-Lysine in the cytosol. Lysine racemase (EC 5.1.1.5, 5.1.1.9), encoded by k141_751_249.
- FAD + H2O + D-Lysine => 6-Amino-2-oxohexanoate + FADH2 + Ammonium in the cytosol. D Amino acid dehydrogenase, encoded by k141_441_29.
- 2-Oxoglutarate + D-Lysine <=> 6-Amino-2-oxohexanoate + D-Glutamate in the cytosol. D Lysine2 oxoglutarate aminotransferase, encoded by k141_751_248.
- D-Lysine + Pyruvate <=> 6-Amino-2-oxohexanoate + D-Alanine in the cytosol. D Lysinepyruvate aminotransferase, encoded by k141_751_248.
- 2 Oxoadipate + H+ + Lipoamide => S-Glutaryldihydrolipoamide + CO2 in the cytosol. 2 Oxoadipatelipoamde 2 oxidoreductase decarboxylating and acceptor succinylating (EC 1.2.4.2), encoded by k141_469_23.

Genes: k141_656_159, k141_441_29, k141_751_248, k141_469_25, k141_469_22, k141_469_23, k141_656_162, k141_107_322, k141_751_249, k141_31_156, k141_656_160